Pathway: Cationic antimicrobial peptide (CAMP) resistance - Ligilactobacillus salivarius JCM1046
KEGG pathway lsj01503
Organism: Ligilactobacillus salivarius JCM1046 (Prokaryotes > Bacteria > Bacilli > Ligilactobacillus)
Projected from a reference pathway through KEGG orthologs, so not all of it need apply to this organism.
Class: Human Diseases > Drug resistance: antimicrobial

Interactions and regulation (reference wiring, genes placed by orthology):
- Key: -> activation, -| inhibition, => induced expression, =| repressed expression, --- binding, -+- dissociation, ..> indirect effect, -/- lost interaction, ... state change.
- dltD --- dltB
- LSJ_0910c [dltC] --- D-Alanine

Genes:
- amiC (LSJ_0919): N-acetylmuramoyl-L-alanine amidase [K01448; EC 3.5.1.28]
- LSJ_0912c: D-alanine-activating enzyme [K03367; EC 6.1.1.13]
- dltB (LSJ_0911c): membrane protein involved in D-alanine export [K03739]
- dltD (LSJ_0909c): D-alanine transfer protein [K03740]
- degP (LSJ_0053): Endopeptidase [K04771; EC 3.4.21.107]
- LSJ_0910c: D-alanine-poly(phosphoribitol)ligase subunit 2 [K14188; EC 6.1.1.13]
- LSJ_1215c: putative membrane spanning protein [K14205; EC 2.3.2.3]
